One subsystem of ccme_p (ZOROLOLO/Chroococcidiopsis_GEM), a genome-scale metabolic model of an organism or community that the file does not name: 11 reactions and 12 genes.

1. Glycolate:NAD+ oxidoreductase, EC 1.1.1.29
   NAD + Glycolate → H+ + Glyoxalate + NADH  (cytosol)
   Genes: NZ_CP083761_1_3045 or NZ_CP083761_1_4429
   KEGG R00717; MetaNetX MNXR100331

2. L-Serine:glyoxylate aminotransferase, EC 2.6.1.45
   Glyoxalate + L-Serine ⇌ Glycine + Hydroxypyruvate  (cytosol)
   Genes: NZ_CP083761_1_1010
   KEGG R00588; MetaNetX MNXR104361

3. 5,10-Methylenetetrahydrofolate:glycine hydroxymethyltransferase, EC 2.1.2.1
   H2O + Glycine + 5-10-Methylenetetrahydrofolate ⇌ L-Serine + Tetrahydrofolate  (cytosol)
   Genes: NZ_CP083761_1_2809
   KEGG R00945; MetaNetX MNXR100142

4. 5,10-methylenetetrahydromethanopterin:glycine hydroxymethyltransferase, EC 2.1.2.1
   L-Serine + H4MPT → H2O + Glycine + 5,10-Methylenetetrahydromethanopterin  (cytosol)
   Genes: NZ_CP083761_1_2809

5. glycine synthase, EC 1.4.4.2
   NAD + Glycine + Tetrahydrofolate → CO2 + NH3 + NADH + 5-10-Methylenetetrahydrofolate  (cytosol)
   Genes: NZ_CP083761_1_1759
   KEGG R01221; MetaNetX MNXR100330

6. D-Glycerate:NAD+ 2-oxidoreductase, EC 1.1.1.29
   NAD + Glycerate ⇌ H+ + NADH + Hydroxypyruvate  (cytosol)
   Genes: NZ_CP083761_1_3045 or NZ_CP083761_1_4429
   KEGG R01388; MetaNetX MNXR100325

7. D-Ribulose 1,5-bisphosphate oxygenase, EC 4.1.1.39
   O2 + D-Ribulose 1,5-bisphosphate → 2 H+ + 3-Phosphoglycerate + 2-Phosphoglycolate  (cytosol)
   Genes: NZ_CP083761_1_201
   KEGG R03140; MetaNetX MNXR103428

8. 2-Phospho-D-glycerate 2,3-phosphomutase, EC 5.4.2.12
   2-Phospho-D-glycerate ⇌ 3-Phosphoglycerate  (cytosol)
   Genes: NZ_CP083761_1_2610 or NZ_CP083761_1_3234 or NZ_CP083761_1_3836
   KEGG R01518; MetaNetX MNXR102547

9. ATP:(R)-glycerate 2-phosphotransferase, EC 2.7.1.165
   ATP + Glycerate → H+ + ADP + 2-Phospho-D-glycerate  (cytosol)
   Genes: NZ_CP083761_1_2313
   KEGG R08572; MetaNetX MNXR100329

10. Glycolate oxidase, EC 1.1.99.14
   Glycolate + Ubiquinone-8 → Glyoxalate + Ubiquinol-8  (cytosol)
   Genes: NZ_CP083761_1_1923 and NZ_CP083761_1_2345

11. Glycolate:(FAD) 2-oxidoreductase, EC 1.1.99.14
   H+ + FAD + Glycolate → Glyoxalate + FADH2  (cytosol)
   Genes: NZ_CP083761_1_1923 and NZ_CP083761_1_2345

Subsystem: photorespiration II